Purine and Pyrimidine Biosynthesis in an organism or community that the file does not name
Subsystem of SRR9205598.asm1 (Gibbons-Lab/2021_microbiome_course_data), a genome-scale metabolic model of an organism or community that the file does not name. It holds 28 reactions and 30 genes.
The model file names no subsystems; reactions are grouped by the subsystem or pathway that their identifiers have in BiGG, VMH, KEGG or MetaCyc, so a group may be only a fragment of its pathway.

1. Adenylosuccinate synthase (ADSS), EC 6.3.4.4
   L-Aspartate + GTP + IMP => N6-(1,2-Dicarboxyethyl)-AMP + GDP + 2 H+ + Phosphate  (cytosol)
   Genes: k141_8_16

2. Adenylsuccinate lyase (ADSL1r), EC 4.3.2.2
   N6-(1,2-Dicarboxyethyl)-AMP <=> AMP + Fumarate  (cytosol)
   Genes: k141_70_7

3. Adenylosuccinate lyase (ADSL2r), EC 4.3.2.2
   (S)-2-[5-Amino-1-(5-phospho-D-ribosyl)imidazole-4-carboxamido]succinate <=> 5-Amino-1-(5-Phospho-D-ribosyl)imidazole-4-carboxamide + Fumarate  (cytosol)
   Genes: k141_70_7

4. Phosphoribosylaminoimidazolecarboxamide formyltransferase (AICART), EC 2.1.2.3
   10-Formyltetrahydrofolate + 5-Amino-1-(5-Phospho-D-ribosyl)imidazole-4-carboxamide <=> 5-Formamido-1-(5-phospho-D-ribosyl)imidazole-4-carboxamide + 5,6,7,8-Tetrahydrofolate  (cytosol)
   Genes: k141_149_12 or k141_43_33

5. IMP cyclohydrolase (IMPC), EC 2.1.2.3, 3.5.4.10
   H2O + IMP <=> 5-Formamido-1-(5-phospho-D-ribosyl)imidazole-4-carboxamide  (cytosol)
   Genes: k141_149_12 or k141_43_33

6. Phosphoribosylglycinamide formyltransferase (GARFT), EC 2.1.2.2
   10-Formyltetrahydrofolate + N1-(5-Phospho-D-ribosyl)glycinamide <=> N2-Formyl-N1-(5-phospho-D-ribosyl)glycinamide + H+ + 5,6,7,8-Tetrahydrofolate  (cytosol)
   Genes: k141_140_20 or k141_160_13 or k141_50_6 or k141_86_27

7. Phosphoribosylformylglycinamidine synthase (PRFGS), EC 6.3.5.3
   ATP + N2-Formyl-N1-(5-phospho-D-ribosyl)glycinamide + L-Glutamine + H2O => ADP + 2-(Formamido)-N1-(5-phospho-D-ribosyl)acetamidine + L-Glutamate + 2 H+ + Phosphate  (cytosol)
   Genes: k141_33_10

8. Phosphoribosylaminoimidazole synthase (PRAIS), EC 6.3.3.1
   ATP + 2-(Formamido)-N1-(5-phospho-D-ribosyl)acetamidine => ADP + 5-amino-1-(5-phospho-D-ribosyl)imidazole + H+ + Phosphate  (cytosol)
   Genes: k141_140_20

9. Phosphoribosylaminoimidazole carboxylase (AIRC2), EC 6.3.4.18
   5-amino-1-(5-phospho-D-ribosyl)imidazole + ATP + Bicarbonate => 5-phosphoribosyl-5-carboxyaminoimidazole + ADP + H+ + Phosphate  (cytosol)
   Genes: k141_160_13 or k141_38_35

10. Phosphoribosylaminoimidazole carboxylase (mutase rxn) (AIRC3), EC 5.4.99.18
   5-amino-1-(5-phospho-D-ribosyl)imidazole-4-carboxylate <=> 5-phosphoribosyl-5-carboxyaminoimidazole  (cytosol)
   Genes: k141_38_35

11. Fumarate dependent DHORD (DHORDfum), EC 1.3.98.1
   (S)-Dihydroorotate + Fumarate => Orotate + Succinate  (cytosol)
   Genes: k141_107_37 or k141_66_5

12. Orotate phosphoribosyltransferase (ORPT), EC 2.4.2.10
   Orotidine 5'-phosphate + Diphosphate <=> Orotate + 5-Phospho-alpha-D-ribose 1-diphosphate  (cytosol)
   Genes: k141_125_170

13. Glutamine phosphoribosyldiphosphate amidotransferase (GLUPRT), EC 2.4.2.14
   L-Glutamine + H2O + 5-Phospho-alpha-D-ribose 1-diphosphate => L-Glutamate + Diphosphate + 5-Phospho-beta-D-ribosylamine  (cytosol)
   Genes: k141_129_22 or k141_13_42

14. Phosphoribosylglycinamide synthase (PRAGSr), EC 6.3.4.13
   ATP + Glycine + 5-Phospho-beta-D-ribosylamine <=> ADP + N1-(5-Phospho-D-ribosyl)glycinamide + H+ + Phosphate  (cytosol)
   Genes: k141_140_20

15. GAR transformylase-T (GART), EC 2.1.2.-
   ATP + Formate + N1-(5-Phospho-D-ribosyl)glycinamide => ADP + N2-Formyl-N1-(5-phospho-D-ribosyl)glycinamide + H+ + Phosphate  (cytosol)
   Genes: k141_160_13 or k141_86_27

16. Aspartate carbamoyltransferase (ASPCT), EC 2.1.3.2
   L-Aspartate + Carbamoyl phosphate => N-Carbamoyl-L-aspartate + H+ + Phosphate  (cytosol)
   Genes: k141_129_20 or k141_160_44 or (k141_160_44 and k141_165_4)

17. Dihydroorotase (DHORTS), EC 3.5.2.3
   (S)-Dihydroorotate + H2O <=> N-Carbamoyl-L-aspartate + H+  (cytosol)
   Genes: k141_129_20 or k141_165_4 or k141_47_162

18. CTP synthase (glutamine) (CTPS2), EC 6.3.4.2
   ATP + L-Glutamine + H2O + UTP => ADP + CTP + L-Glutamate + 2 H+ + Phosphate  (cytosol)
   Genes: k141_170_62

19. Dihydoorotic acid dehydrogenase (quinone8) (DHORD2)
   (S)-Dihydroorotate + Ubiquinone-8 => Orotate + Ubiquinol-8  (cytosol)
   Genes: k141_66_6 or (k141_66_5 and k141_66_6)

20. Dihydroorotic acid (menaquinone-8) (DHORD5)
   (S)-Dihydroorotate + Menaquinone 8 => Menaquinol 8 + Orotate  (cytosol)
   Genes: k141_66_5 and k141_66_6

21. Dihydoorotic acid dehydrogenase  irreversible (DHORDi), EC 1.3.99.11
   (S)-Dihydroorotate + O2 => Hydrogen peroxide + Orotate  (cytosol)
   Genes: k141_66_5 or (k141_66_5 and k141_66_6)

22. IMP dehydrogenase (IMPD), EC 1.1.1.205
   H2O + IMP + NAD+ => H+ + NADH + Xanthosine 5'-phosphate  (cytosol)
   Genes: k141_70_21

23. GMP synthase (GMPS), EC 6.3.5.2
   ATP + Ammonium + Xanthosine 5'-phosphate => AMP + GMP + 2 H+ + Diphosphate  (cytosol)
   Genes: k141_11_25 or k141_143_36

24. Guanylate kinase  GMPdATP (GK2), EC 2.7.4.8
   DATP + GMP <=> DADP + GDP  (cytosol)
   Genes: k141_127_33

25. GMP synthase (GMPS2), EC 6.3.5.2
   ATP + L-Glutamine + H2O + Xanthosine 5'-phosphate => AMP + L-Glutamate + GMP + 2 H+ + Diphosphate  (cytosol)
   Genes: k141_11_25 or k141_143_36

26. Orotidine-5'-phosphate decarboxylase (OMPDC), EC 4.1.1.23
   H+ + Orotidine 5'-phosphate => CO2 + UMP  (cytosol)
   Genes: k141_98_4

27. Phosphoribosylaminoimidazolesuccinocarboxamide synthase (PRASCSi), EC 6.3.2.6
   5-amino-1-(5-phospho-D-ribosyl)imidazole-4-carboxylate + L-Aspartate + ATP => (S)-2-[5-Amino-1-(5-phospho-D-ribosyl)imidazole-4-carboxamido]succinate + ADP + H+ + Phosphate  (cytosol)
   Genes: k141_143_8

28. YUMP synthetase (YUMPS)
   Alpha-D-Ribose 5-phosphate + Uracil <=> H2O + Pseudouridine 5 phosphate  (cytosol)
   Genes: k141_54_6 or (k141_125_77 and k141_70_6)